Roseibacterium-elongatum (paromita98/RECONSTRUCTION-OF-GENOME-SCALE-METABOLIC-MODEL): fatty acid beta-oxidation III (unsaturated, odd number)
Organism: Roseicyclus elongatus
5 reactions and 2 genes.

1. 3-cis-Dodecenoyl-CoA delta3-cis-delta2-trans-isomerase (rxn02869_c0), EC 5.3.3.8
   (3Z)-Dodecenoyl-CoA ⇌ H+ + (2E)-Dodecenoyl-CoA  (cytosol)
   Genes: NZ_CP004372_1_2295820_2297709 or NZ_CP004372_1_3503042_3505219
   KEGG R04100; MetaNetX MNXR108657

2. cis,cis-3,6-Dodecadienoyl-CoA delta3-cis-delta2-trans-isomerase (rxn03254_c0), EC 5.3.3.8
   cis,cis-3,6-Dodecadienoyl-CoA ⇌ trans,cis-Lauro-2,6-dienoyl-CoA  (cytosol)
   Genes: NZ_CP004372_1_2295820_2297709 or NZ_CP004372_1_3503042_3505219
   KEGG R04756; MetaNetX MNXR109096

3. hexadecenoyl-coa cis-trans isomerization (rxn08706_c0), EC 5.3.3.8
   Hexadecenoyl-CoA → H+ + (2E)-Hexadecenoyl-CoA  (cytosol)
   Genes: NZ_CP004372_1_2295820_2297709 or NZ_CP004372_1_3503042_3505219

4. Octadecenoyl-coa cis-trans isomerization (rxn09038_c0), EC 5.3.3.8
   Octadecenoyl-CoA → (2E)-Octadecenoyl-CoA  (cytosol)
   Genes: NZ_CP004372_1_2295820_2297709 or NZ_CP004372_1_3503042_3505219

5. tetradecenoyl-coa cis-trans isomerization (rxn09288_c0), EC 5.3.3.8
   Tetradecenoyl-CoA → H+ + (2E)-Tetradecenoyl-CoA  (cytosol)
   Genes: NZ_CP004372_1_2295820_2297709 or NZ_CP004372_1_3503042_3505219